1075106.4 (emmamglass/ProbioticsAndWomensHealth): Reactions with no subsystem
Organism: Bifidobacterium animalis subsp. lactis BLC1
95 reactions and 77 genes.
Identifiers like nth:Nther_0884 are KEGG genes, often of other species, which seem to stand in for this genome's matching genes.

1. (FeFe)-hydrogenase, EC 1.12.7.2, 1.12.99.-
   2 H+ + 2 Reducedferredoxin <-> 2 Oxidizedferredoxin + H2  (cytosol)
   Genes: nth:Nther_0884

2. E 4 Hydroxy 3 Methylbut 2 En 1 Yl Diphosphate Oxidized Ferredoxin Oxidoreductase Hydrating
   10 H+ + 5 2-C-methyl-D-erythritol2-4-cyclodiphosphate + 2 Reducedferredoxin <-> 5 H2O + 5 1-Hydroxy-2-methyl-2-butenyl 4-diphosphate + 2 Oxidizedferredoxin  (cytosol)

3. Phenylacetyl-CoA oxygenase/reductase
   O2 + Phenylacetyl-CoA + H2 <-> 1,2-Dihydroxy-1,2-dihydrophenylacetyl-CoA  (cytosol)

4. 1,2-Dihydroxy-1,2-dihydrophenylacetyl-CoA Hydratase/Isomerase/Ketothiolase complex
   1,2-Dihydroxy-1,2-dihydrophenylacetyl-CoA + 2 H2O + CoA <-> Acetyl-CoA + H+ + (3S)-3-Hydroxyadipyl-CoA + H2  (cytosol)

5. acetyl-CoA:phosphinothricin N-acetyltransferase, EC 2.3.1.183
   L-2-Amino-4-(hydroxymethylphosphinyl)butanoate + Acetyl-CoA <-> N-Acetylphinothricin + CoA + H+  (cytosol)
   Genes: strc:AA958_19955

6. Cofactor Pool
   0.005 ABEE + 0.005 Mn2+ + 0.005 Na+ + 0.005 Ca2+ + 0.005 Fe2+ + 0.005 K+ + 0.005 BIOT + 0.005 PAN + 0.005 Pyridoxol + 0.005 Folate + 0.005 Nicotinamide + 0.005 Riboflavin + 0.005 Thiamin + 0.005 Co2+ + 0.005 Mg + 0.005 Cl- + 0.005 Acetyl-CoA + 0.0005 CoA + 0.0005 FAD + 0.005 NAD + 0.005 NADH + 0.005 NADP + 0.005 NADPH + 0.005 ATP + 0.005 ADP + 0.5 Phosphate + 0.005 PPi + 0.005 GTP + 0.005 GDP -> Cofactor Pool  (cytosol)

7. Biomass Reaction
   0.4 Protein biosynthesis + 0.15 RNA transcription + 0.05 DNA replication + 0.05 Lipid + 0.2 Cell Wall polymer + 0.2 Cofactor Pool + 20 H2O + 20 ATP -> Biomass + 20 ADP + 20 Phosphate  (cytosol)

8. Fatty acid oxidation (octadecanoate)
   8 NADH + PPi + AMP + 9 Acetyl-CoA + 9 H+ + 8 FADH2 -> ocdca + 8 H2O + ATP + 8 NAD + 9 CoA + 8 FAD  (cytosol)

9. Phospholipase A2 (phosphatidate, n-C18:0) (periplasm), EC 3.1.1.4
   H2O + 1,2-dioctadecanoyl-sn-glycerol 3-phosphate <-> 2 H+ + ocdca + 1-octadecanoyl-sn-glycerol 3-phosphate  (cytosol)

10. glycerol-3-phosphate acyltransferase (C18:0), EC 2.3.1.15
   Octadecanoyl-ACP + H+ + Glycerol-3-phosphate <-> 1-octadecanoyl-sn-glycerol 3-phosphate + ACP  (cytosol)

11. glycerol-3-phosphate acyltransferase (C14:0), EC 2.3.1.15
   Glycerol-3-phosphate + Myristoyl-ACP <-> 1-tetradecanoyl-sn-glycerol 3-phosphate + ACP  (cytosol)

12. 1-tetradecanoyl-sn-glycerol 3-phosphate O-acyltransferase (n-C14:0), EC 2.3.1.51
   1-tetradecanoyl-sn-glycerol 3-phosphate + H+ + Myristoyl-ACP <-> 1,2-ditetradecanoyl-sn-glycerol 3-phosphate + ACP  (cytosol)

13. Fatty Acid Biosynthesis (N-C18:0)
   16 NADPH + 15 H+ + Acetoacetyl-ACP + 7 Malonyl-acyl-carrierprotein- <-> 8 H2O + 16 NADP + 7 CO2 + 7 ACP + Octadecanoyl-ACP  (cytosol)

14. diacylglycerol kinase (n-C14:0), EC 2.7.1.107
   1,2-Diacyl-sn-glycerol ditetradecanoyl + ATP <-> 1,2-ditetradecanoyl-sn-glycerol 3-phosphate + ADP  (cytosol)

15. CDP-Diacylglycerol pyrophostatase (n-C14:0), EC 3.6.1.26
   CDP-1,2-ditetradecanoylglycerol + H2O <-> CMP + H+ + 1,2-ditetradecanoyl-sn-glycerol 3-phosphate  (cytosol)

16. rxn41598_c, EC 1.18.6.2
   12 Reduced-ferredoxins + 40 H2O + 40 ATP + N2 <-> 12 Oxidized-ferredoxins + 40 ADP + 40 Phosphate + 2 NH3 + 26 H+ + 3 H2  (cytosol)

17. (S)-2-Acetolactate pyruvate-lyase (carboxylating), EC 2.2.1.6
   2-Hydroxyethyl-ThPP + Pyruvate <-> TPP + (2S)-2-hydroxy-2-methyl-3-oxobutanoate  (cytosol)
   Genes: blw:W7Y_0274 or bla:BLA_0263

18. (S)-2-Aceto-2-hydroxybutanoate pyruvate-lyase (carboxylating), EC 2.2.1.6
   2-Oxobutyrate + 2-Hydroxyethyl-ThPP <-> 2-Aceto-2-hydroxybutanoate + TPP  (cytosol)
   Genes: blw:W7Y_0274 or bla:BLA_0263

19. 2-Acetolactate pyruvate-lyase (carboxylating), EC 2.2.1.6
   Pyruvate + 2-Hydroxyethyl-ThPP <-> TPP + ALCTT  (cytosol)
   Genes: blw:W7Y_0274 or bla:BLA_0263

20. Pled, EC 2.7.7.65
   2 GTP <-> 2 PPi + cdiGMP + 2 H+  (cytosol)
   Genes: hoh:Hoch_0219 or pcay:FRD00_28285 or pbor:BSF38_01580 or mbu:Mbur_1899 or nap:C3L23_05350 or mgm:Mmc1_2943

21. Cyanoglycoside glucohydrolase, EC 3.2.1.21
   Cyanoglycoside + H2O <-> Cyanohydrin + D-Glucose  (cytosol)
   Genes: bbb:BIF_01607 or noa:BKM31_32915 or now:GBF35_11770 or bla:BLA_0141 or blc:Balac_0049 or mfol:DXT68_14260

22. B-Galactosidase, EC 3.2.1.108, 3.2.1.23
   Galactose + D-Glucose -> LACT + H2O  (cytosol)
   Genes: bla:BLA_0256 or lrs:PX52LOC_03356 or bla:BLA_0454 or bang:BBAG_1474

23. biotin carboxylase, EC 6.3.4.14
   Holo-[carboxylase] + ATP + H2CO3 <-> Carboxybiotin-carboxyl-carrier protein + ADP + Phosphate + H+  (cytosol)
   Genes: bla:BLA_0300 or blc:Balac_0141

24. UDP-glucose:ditrans,octacis-undecaprenyl-phosphate glucose phosphotransferase, EC 2.7.8.31
   (2Z,6Z,10Z,14Z,18Z,22Z,26Z,30Z,34E,38E)-3,7,11,15,19,23,27,31,35,39,43-undecamethyltetratetraconta-2,6,10,14,18,22,26,30,34,38,42-undecaen-1-yl phosphate + UDP-glucose <-> alpha-D-Glucopyranosyl-diphospho-ditrans,octacis-undecaprenol + UMP  (cytosol)
   Genes: nim:W01_08590 or bbet:F8237_29140

25. ATP:N-acetyl-D-glucosamine 1-phosphotransferase, EC 2.7.1.162
   N-Acetyl-beta-D-glucosamine + ATP <-> 2-acetamido-2-deoxy-1-O-phosphonato-alpha-D-glucopyranose + ADP + H+  (cytosol)
   Genes: cgrn:4412665_01849 or mro:MROS_1678

26. N-Acetylmuramoyl-Ala amidohydrolase, EC 3.5.1.28
   N-Acetylmuramoyl-Ala + H2O <-> N-Acetyl-D-muramoate + L-Alanine  (cytosol)
   Genes: cth:Cthe_0605 or aft:BBF96_05200 or aur:HMPREF9243_1865 or mfun:GXM21_11215

27. Protein biosynthesis
   0.5 L-Alanine + 0.25 L-Arginine + 0.5 L-Asparagine + 0.5 L-Aspartate + 0.05 L-Cysteine + 0.25 L-Glutamine + 0.5 L-Glutamate + 0.5 Glycine + 0.05 L-Histidine + 0.5 L-Isoleucine + 0.5 L-Leucine + 0.5 L-Lysine + 0.25 L-Methionine + 0.5 L-Phenylalanine + 0.25 L-Proline + 0.5 L-Serine + 0.5 L-Threonine + 0.05 L-Tryptophan + 0.25 L-Tyrosine + 0.5 L-Valine + H2O + 20 ATP -> Protein biosynthesis + 20 ADP + 20 Phosphate  (cytosol)

28. O3-Acetyl-L-serine acetate-lyase (adding hydrogen sulfide), EC 2.5.1.47, 2.5.1.49
   H2S2O3 + O-Acetyl-L-serine + trdrd <-> trdox + Acetate + H+ + Sulfite + L-Cysteine  (cytosol)
   Genes: bla:BLA_0480 or blc:Balac_1063 or bbrc:B7019_0614 or pfla:Pflav_073950 or blc:Balac_0434

29. Hydrogen Sulfide Nadp Oxidoreductase
   3 H2O + NADP + H2S <-> NADPH + 5 H+ + Sulfite  (cytosol)

30. Amp,Sulfite:Thioredoxin-Disulfide Oxidoreductase(Adenosine-5'-Phosphosulfate-Forming), EC 1.8.4.10
   APS + trdrd <-> AMP + H+ + Sulfite + trdox  (cytosol)

31. O-Succinylhomoserine (Thiol)-Lyase, EC 2.5.1.48
   L-Cysteine + O-Succinyl-L-homoserine -> Cystathionine + Succinate + H+  (cytosol)
   Genes: bla:BLA_1095

32. protoporphyrinogen oxidase (anaerobic), EC 1.3.3.4
   3 Fumarate + ProtoporphyrinogenIX <-> 3 Succinate + Protoporphyrin  (cytosol)

33. protoporphyrinogen oxidase anaerobic
   ProtoporphyrinogenIX <-> 6 H+ + Protoporphyrin  (cytosol)

34. Protoporphyrinogen oxidase, EC 1.3.3.4
   3 O2 + 6 H+ + ProtoporphyrinogenIX <-> 6 H2O + Protoporphyrin  (cytosol)

35. UDP-N-acetyl-D-glucosamine:protein-O-beta-N-acetyl-D-glucosaminyl transferase, EC 2.4.1.255
   [Protein]-L-serine + UDP-N-acetylglucosamine <-> UDP + [Protein]-3-O-(N-acetyl-D-glucosaminyl)-L-serine  (cytosol)
   Genes: boh:AKI39_10420

36. Dolichyl-phosphate-D-mannose:protein O-D-mannosyltransferase, EC 2.4.1.109
   Protein serine + Dolichyl phosphate D-mannose <-> Dolichyl phosphate + O-D-Mannosylprotein + H+  (cytosol)
   Genes: bla:BLA_0889

37. Dihydrolipoamide Dehydrogenase, EC 1.8.1.4
   Dihydrolipoamide + NAD <-> Lipoamide + NADH + H+  (cytosol)
   Genes: bla:BLA_1228

38. Aconitate Hydratase, Glyoxysome, EC 4.2.1.3
   Citrate <-> Isocitrate  (cytosol)
   Genes: bla:BLA_0712

39. Fructokinase, EC 2.7.1.1, 2.7.1.4
   ATP + D-Fructose <-> ADP + H+ + D-fructose-6-phosphate  (cytosol)
   Genes: blc:Balac_1177

40. ATP:adenylylsulfate 3'-phosphotransferase, EC 2.7.1.25
   Adenylylselenate + ATP <-> 3'-Phosphoadenylylselenate + ADP + H+  (cytosol)
   Genes: nch:A0U93_07010 or rpc:RPC_4017 or pmob:HG718_01310 or aol:S58_11700 or rpe:RPE_1761 or gak:X907_0578

41. Reduced-Riboflavin:Nad+ Oxidoreductase, EC 1.5.1.30, 1.5.1.41
   NADH + 2 H+ + Riboflavin <-> Reduced riboflavin + NAD  (cytosol)
   Genes: ldb:Ldb2060 or lje:BUE77_07795

42. Fadh2:Nad+ Oxidoreductase, EC 1.5.1.37
   NADH + FAD + H+ <-> FADH2 + NAD  (cytosol)
   Genes: ldb:Ldb2060 or lje:BUE77_07795

43. Monocarboxylic acid amide amidohydrolase, EC 3.5.1.4
   Monocarboxylic acid amide + H2O <-> Carboxylic acid + NH3  (cytosol)
   Genes: lagg:B0E33_10030

44. dTDPglucose 4-epimerase, EC 5.1.3.2
   dTDPglucose <-> dTDP-galactose  (cytosol)
   Genes: bla:BLA_0437 or samy:DB32_008859

45. 2-dehydro-L-idonate:NADP+ 5-oxidoreductase, EC 1.1.1.274
   2-Dehydro-D-galactonate + NADP <-> 2,5-diketo-D-gluconate + NADPH + H+  (cytosol)
   Genes: bla:BLA_0059 or blc:Balac_0048 or ppen:T256_00380 or csha:EG350_05410

46. 4-(phosphonooxy)threonine:NAD oxidoreductase, EC 1.1.1.262
   NAD + 4-(Phosphonooxy)-threonine -> NADH + CO2 + 3-Amino-2-oxopropyl phosphate  (cytosol)
   Genes: rhj:HZY79_12550

47. R05617_c
   14 Farnesylfarnesylgeraniol + 37 1-4-Dihydroxy-2-naphthoate <-> 27 CO2 + 14 PPi + 135 H+ + 47 2dmmq7  (cytosol)
   Genes: bla:BLA_0422

48. CTP:tRNA cytidylyltransferase, EC 2.7.7.72
   tRNA with a 3' cytidine + CTP <-> tRNA with a 3' CC + PPi + H+  (cytosol)
   Genes: tphg:FUT81_10530

49. ATP:tRNA adenylyltransferase, EC 2.7.7.72
   tRNA with a 3' CC + ATP <-> tRNA with a 3' CCA end + PPi + H+  (cytosol)
   Genes: tphg:FUT81_10530

50. L-Serine hydro-lyase (adding homocysteine), EC 4.2.1.22
   L-Serine + Selenohomocysteine <-> H2O + Selenocystathionine  (cytosol)
   Genes: bla:BLA_1096

51. Atp:L-Selenomethione S-Adenosyltransferase, EC 2.5.1.6
   Selenomethionine + H2O + ATP <-> Se-Adenosylselenomethionine + Phosphate + PPi + H+  (cytosol)
   Genes: blw:W7Y_0635

52. tRNA-guanine:queuine tRNA-ribosyltransferase, EC 2.4.2.29
   Base Q + tRNA guanine <-> tRNA queuine + Guanine  (cytosol)
   Genes: bla:BLA_0094

53. Histidinol dehydrogenase, EC 1.1.1.23
   H2O + 2 NAD + L-Histidinol <-> 2 NADH + 3 H+ + L-Histidine  (cytosol)
   Genes: bla:BLA_0803

54. Glucose 6-Phosphate Dehydrogenase (G6P-A), EC 1.1.1.49
   NADP + 6-O-phosphonato-alpha-D-glucopyranose <-> NADPH + H+ + 6-phospho-D-glucono-1-5-lactone  (cytosol)
   Genes: bla:BLA_1010

55. Melibiose Galactohydrolase (Glc-A)
   H2O + Melibiose <-> Galactose + ALPHA-D-GLUCOSE  (cytosol)
   Genes: bla:BLA_1524 or bcho:BcFMB_03150 or bla:BLA_0881

56. Acetaldehyde oxime hydro-lyase, EC 4.99.1.5
   Aldoxime <-> R-CN + H2O  (cytosol)
   Genes: noh:G5V57_16060

57. 3'(2'),5'-BISPHOSPHATE-NUCLEOTIDASE-RXN, EC 3.1.3.7
   H2O + Adenosine 3-5-bisphosphate -> Phosphate + AMP  (cytosol)
   Genes: dal:Dalk_2742 or kst:KSMBR1_2007 or blc:Balac_1260

58. Glycodeoxycholate amidohydrolase, EC 3.5.1.24
   Glycodeoxycholate + H2O <-> Deoxycholate + Glycine  (cytosol)
   Genes: bla:BLA_1379

59. Taurodeoxycholate amidohydrolase, EC 3.5.1.24
   Taurodeoxycholate + H2O <-> Taurine + Deoxycholate  (cytosol)
   Genes: bla:BLA_1379

60. Os03g0599800 protein, EC 5.4.99.30
   UDP-L-arabinofuranose <-> UDP-L-arabinose  (cytosol)
   Genes: bla:BLA_0854

61. Alpha-Amylase, Amy3, Putative / 1,4-Alpha-D-Glucan Glucanohydrolase, Putative, EC 3.2.1.1
   Starch <-> Dextrin  (cytosol)
   Genes: bla:BLA_1466

62. rxn03282, EC 1.1.1.1
   5beta-Cholestane-3alpha,7alpha,26-triol + NAD <-> 3alpha,7alpha-Dihydroxy-5beta-cholestan-26-al + NADH + H+  (cytosol)
   Genes: ban:BA_3566 or blc:Balac_0125

63. Udp Glucose Nad 6 Oxidoreductase
   H2O + NAD + UDP-glucose -> NADH + 4 H+ + UDPglucuronate  (cytosol)
   Genes: bla:BLA_0593

64. CDP-Diacylglycerol pyrophostatase (n-C16:0), EC 3.6.1.26
   CDP-1,2-dihexadecanoylglycerol + H2O <-> 1,2-dihexadecanoyl-sn-glycerol 3-phosphate + CMP + H+  (cytosol)

65. diacylglycerol kinase (n-C16:0), EC 2.7.1.107
   ATP + 1,2-Diacyl-sn-glycerol dihexadecanoyl <-> ADP + 1,2-dihexadecanoyl-sn-glycerol 3-phosphate  (cytosol)

66. palmitoyl-1-acylglycerol-3-phosphate O-acyltransferase, EC 2.3.1.51
   Palmitoyl-CoA + 1-hexadecanoyl-sn-glycerol 3-phosphate <-> CoA + 1,2-dihexadecanoyl-sn-glycerol 3-phosphate  (cytosol)

67. DNA replication
   dATP + 0.5 dCTP + TTP + 0.5 dGTP + 4 ATP + H2O -> DNA replication + 4 ADP + 4 Phosphate + PPi  (cytosol)

68. alcohol dehydrogenase [NAD(P)+], EC 1.1.1.71
   Fenchyl alcohol + NADP + H+ <-> (R)-(+)-Citronellal + NADPH  (cytosol)

69. Aldehyde Dehydrogenase [Nad(P)+], EC 1.2.1.5
   H2O + NAD + (R)-(+)-Citronellal <-> Decanoate + NADH  (cytosol)

70. palmitoyl-UDP-glucosyltransferase (monoglucosyl)
   1,2-Diacyl-sn-glycerol dihexadecanoyl + UDP-glucose <-> Monoglucosyl-1,2 dipalmitoylglycerol + UDP  (cytosol)

71. palmitoyl-UDP-glucosyltransferase (diglucosyl)
   UDP-glucose + Monoglucosyl-1,2 dipalmitoylglycerol <-> Diglucosyl-1,2 dipalmitoylglycerol + UDP  (cytosol)

72. Lipid composition
   0.005 Diglucosyl-1,2 dimyristoylglycerol + 0.005 Phosphatidylglycerophosphate ditetradecanoyl + 0.005 Phosphatidylglycerophosphate dihexadecanoyl + 0.005 Phosphatidylglycerol dioctadecanoyl + 0.005 Diglucosyl-1,2 dipalmitoylglycerol + 0.005 Monoglucosyl-1,2 dipalmitoylglycerol + 0.005 Monoglucosyl-1,2 dimyristoylglycerol -> Lipid  (cytosol)

73. Nitrite:Nitrite Oxidoreductase, EC 1.7.6.1
   3 Nitrite <-> H2O + H+ + Nitrate + 2 NO  (cytosol)

74. Nitric Oxide,Nad(P)H:Oxygen Oxidoreductase, EC 1.14.12.17
   2 NO + NADH-P-OR-NOP + 2 O2 <-> 2 Nitrate + NAD(P)+ + H+  (cytosol)

75. 4-Aminobenzoate Hydroxylase, EC 1.14.13.27
   O2 + 2 H+ + ABEE + NADH-P-OR-NOP <-> p-Aminophenol + H2O + CO2 + NAD(P)+  (cytosol)

76. Utp-Monosaccharide-1-Phosphate Uridylyltransferase, EC 2.7.7.64
   UTP + N-Acetyl-D-glucosamine1-phosphate <-> UDP-N-acetyl-D-mannosamine + PPi  (cytosol)

77. Phosphatidylglycerol synthase (n-C14:0), EC 2.7.8.5
   CDP-1,2-ditetradecanoylglycerol + Glycerol-3-phosphate <-> Phosphatidylglycerophosphate ditetradecanoyl + CMP  (cytosol)

78. CTP:Sedoheptulose 7-phosphate 1-phosphotransferase, EC 2.7.1.11
   CTP + Sedoheptulose7-phosphate <-> H+ + CDP + Sedoheptulose 1,7-bisphosphate  (cytosol)

79. RNA transcription
   0.5 CTP + 0.5 UTP + 2 ATP + 0.5 GTP + H2O -> RNA transcription + 2 ADP + 2 Phosphate + PPi  (cytosol)

80. Glycerol-3-Phosphate: Acyl-Coa Acyltransferase (16:0), EC 2.3.1.15
   H+ + Glycerol-3-phosphate + Palmitoyl-CoA <-> 1-hexadecanoyl-sn-glycerol 3-phosphate + CoA  (cytosol)

81. acyl-CoA dehydrogenase (isovaleryl-CoA), EC 1.3.99.10
   Isovaleryl-CoA + NAD <-> NADH + H+ + Dimethylacryloyl-CoA  (cytosol)

82. rxn11036
   Dimethylacryloyl-CoA + H2O + ATP + CO2 -> 3-Methylglutaconyl-CoA + ADP + Phosphate + 2 H+  (cytosol)

83. UTP:D-fructose-6-phosphate 1-phosphotransferase, EC 2.7.1.11
   UTP + 6-O-phosphonato-beta-D-fructofuranose <-> UDP + H+ + 1,6-di-O-phosphonato-beta-D-fructofuranose  (cytosol)

84. myristoyl-UDP-glucosyltransferase (monoglucosyl)
   UDP-glucose + 1,2-Diacyl-sn-glycerol ditetradecanoyl <-> Monoglucosyl-1,2 dimyristoylglycerol + UDP  (cytosol)

85. myristoyl-UDP-glucosyltransferase (diglucosyl)
   UDP-glucose + Monoglucosyl-1,2 dimyristoylglycerol <-> UDP + Diglucosyl-1,2 dimyristoylglycerol  (cytosol)

86. Phosphatidylglycerol synthase (n-C16:0), EC 2.7.8.5
   Glycerol-3-phosphate + CDP-1,2-dihexadecanoylglycerol <-> Phosphatidylglycerophosphate dihexadecanoyl + CMP  (cytosol)

87. NAD kinase (dTTP), EC 2.7.1.23
   NAD + TTP <-> NADP + H+ + dTDP  (cytosol)

88. Teichoic acid biosynthesis
   N-Acetyl-beta-D-mannosaminyl-1,4-N-acetyl-D- glucosaminyldiphosphoundecaprenol + CDPglycerol -> CMP + Teichoic acid  (cytosol)

89. Gram positive cell wall biosynthesis
   0.05 Teichoic acid + 1.5 generic peptidoglycan (mass) -> Cell Wall polymer  (cytosol)

90. Peptidoglycan synthesis
   Undecaprenyl-diphospho-N-acetylmuramoyl-(N-acetylglucosamine)-L-alanyl-gamma-D-glutamyl-L-lysyl-D-alanyl-D-alanine + Undecaprenyl-diphospho-N-acetylmuramoyl--N-acetylglucosamine-L-ala-D-glu-meso-2-6-diaminopimeloyl-D-ala-D-ala + 4 ATP + H2O -> generic peptidoglycan (mass) + Bactoprenyl diphosphate + 0.5 D-Alanine + 4 ADP + 4 Phosphate  (cytosol)

91. L-Aspartate:ammonia ligase (ADP-forming), EC 6.3.1.4
   ATP + NH3 + L-Aspartate -> L-Asparagine + ADP + Phosphate + H+  (cytosol)

92. mevalonate kinase (gtp)
   Mevalonic acid + GTP <-> 5-phosphomevalonate + GDP + H+  (cytosol)

93. Sodium Pump, EC 3.6.3.9, 7.2.2.l
   H2O [extracellular] + ATP [cytosol] + 2 K+ [extracellular] + 3 Na+ [extracellular] <-> ADP [cytosol] + Phosphate [cytosol] + H+ [cytosol] + 2 K+ [cytosol] + 3 Na+ [cytosol]

94. cardiolipin hydrolase (periplasm, n-C18:0)
   cardiolipin tetraoctadecanoyl + H2O <-> 1,2-dioctadecanoyl-sn-glycerol 3-phosphate + Phosphatidylglycerol dioctadecanoyl  (cytosol)

95. cardiolipin synthase (periplasmic, n-C18:0)
   2 Phosphatidylglycerol dioctadecanoyl <-> Glycerol + cardiolipin tetraoctadecanoyl  (cytosol)

Genes: nth:Nther_0884, blw:W7Y_0274, bla:BLA_0263, hoh:Hoch_0219, pcay:FRD00_28285, pbor:BSF38_01580, mbu:Mbur_1899, nap:C3L23_05350, mgm:Mmc1_2943, bbb:BIF_01607, noa:BKM31_32915, now:GBF35_11770, bla:BLA_0141, blc:Balac_0049, mfol:DXT68_14260, bla:BLA_0300, blc:Balac_0141, nim:W01_08590, bbet:F8237_29140, cgrn:4412665_01849, mro:MROS_1678, cth:Cthe_0605, aft:BBF96_05200, aur:HMPREF9243_1865, mfun:GXM21_11215, bla:BLA_0480, blc:Balac_1063, bbrc:B7019_0614, pfla:Pflav_073950, blc:Balac_0434, bla:BLA_0256, lrs:PX52LOC_03356, bla:BLA_0454, bang:BBAG_1474, boh:AKI39_10420, bla:BLA_0889, bla:BLA_1228, bla:BLA_0712, blc:Balac_1177, nch:A0U93_07010, rpc:RPC_4017, pmob:HG718_01310, aol:S58_11700, rpe:RPE_1761, gak:X907_0578, ldb:Ldb2060, lje:BUE77_07795, lagg:B0E33_10030, bla:BLA_0437, samy:DB32_008859, bla:BLA_0059, blc:Balac_0048, ppen:T256_00380, csha:EG350_05410, rhj:HZY79_12550, bla:BLA_0422, strc:AA958_19955, tphg:FUT81_10530, bla:BLA_1096, blw:W7Y_0635, bla:BLA_0094, bla:BLA_0803, bla:BLA_1010, bla:BLA_1524, bcho:BcFMB_03150, bla:BLA_0881, noh:G5V57_16060, dal:Dalk_2742, kst:KSMBR1_2007, blc:Balac_1260, bla:BLA_1379, bla:BLA_0854, bla:BLA_1466, ban:BA_3566, blc:Balac_0125, bla:BLA_0593, bla:BLA_1095